Methane metabolism in Lacticaseibacillus paracasei subsp. paracasei Lpp226
Subsystem of Lactobacillus paracasei subsp. paracasei Lpp226 (Tjmoutinho/Lactobacillus), a genome-scale metabolic model of Lacticaseibacillus paracasei subsp. paracasei Lpp226. It holds 4 reactions and 8 genes.
The model file names no subsystems; reactions are grouped by the subsystem or pathway that their identifiers have in BiGG, VMH, KEGG or MetaCyc, so a group may be only a fragment of its pathway.

1. D-arabino-hex-3-ulose-6-phosphate isomerase, EC 5.3.1.27
   D-arabino-6-Phospho-hex-3-ulose <=> D-fructose-6-phosphate  (cytosol)
   Genes: 1256226_._3_._peg_._1353 or 1256226_._3_._peg_._1384

2. ATP:D-fructose-6-phosphate 1-phosphotransferase, EC 2.7.1.11
   ATP + D-fructose-6-phosphate <=> ADP + H+ + D-fructose-1,6-bisphosphate  (cytosol)
   Genes: 1256226_._3_._peg_._826 or 1256226_._3_._peg_._933

3. D-Fructose-1,6-bisphosphate 1-phosphohydrolase, EC 3.1.3.11
   H2O + D-fructose-1,6-bisphosphate => Phosphate + D-fructose-6-phosphate  (cytosol)
   Genes: 1256226_._3_._peg_._2986 or 1256226_._3_._peg_._934

4. D-fructose-1,6-bisphosphate D-glyceraldehyde-3-phosphate-lyase (glycerone-phosphate-forming), EC 4.1.2.13
   D-fructose-1,6-bisphosphate <=> Glycerone-phosphate + Glyceraldehyde3-phosphate  (cytosol)
   Genes: 1256226_._3_._peg_._1301 or 1256226_._3_._peg_._2553

Genes: 1256226_._3_._peg_._826, 1256226_._3_._peg_._933, 1256226_._3_._peg_._2986, 1256226_._3_._peg_._934, 1256226_._3_._peg_._1301, 1256226_._3_._peg_._2553, 1256226_._3_._peg_._1353, 1256226_._3_._peg_._1384